One subsystem of 1162717.3 (emmamglass/ProbioticsAndWomensHealth), a genome-scale metabolic model of Pseudostreptobacillus hongkongensis: 5 reactions and 2 genes.
The model file names no subsystems; reactions are grouped by the subsystem or pathway that their identifiers have in BiGG, VMH, KEGG or MetaCyc, so a group may be only a fragment of its pathway.
Gene identifiers with a prefix, such as smf:Smon_1111, appear to be sequence matches in KEGG and can belong to other species.

reaction | equation | compartment | EC | gene rule | PMID
Gtp 8,9-Hydrolase | H2O + GTP → Formamidopyrimidine nucleoside triphosphate + H+ | cytosol | 3.5.4.16 | smf:Smon_1111 | -
Formamidopyrimidine Nucleoside Triphosphate Amidohydrolase | H2O + Formamidopyrimidine nucleoside triphosphate ⇌ 2,5-Diaminopyrimidine nucleoside triphosphate + Formate + H+ | cytosol | 3.5.4.16 | smf:Smon_1111 | -
2,5-Diaminopyrimidine Nucleoside Triphosphate Mutase | 2,5-Diaminopyrimidine nucleoside triphosphate ⇌ 2,5-Diamino-6-(5'-triphosphoryl-3',4'-trihydroxy-2'-oxopentyl)- amino-4-oxopyrimidine | cytosol | 3.5.4.16 | smf:Smon_1111 | -
2-Amino-4-Hydroxy-6-(Erythro-1,2,3-Trihydroxypropyl) Dihydropteridine Triphosphate Hydrolase | 2,5-Diamino-6-(5'-triphosphoryl-3',4'-trihydroxy-2'-oxopentyl)- amino-4-oxopyrimidine → H2O + 7,8-Dihydroneopterin 3'-triphosphate | cytosol | 3.5.4.16 | smf:Smon_1111 | -
Dihydroneopterin triphosphate pyrophosphatase | 7,8-Dihydroneopterin 3'-triphosphate + H2O → Dihydroneopterin phosphate + PPi + H+ | cytosol | 3.6.1.-, 3.6.1.67 | ial:IALB_1763 | -

Genes: ial:IALB_1763, smf:Smon_1111

Subsystem: Folate biosynthesis